Cardiolipin Biosynthesis CL(i-12:0/i-19:0/i-22:0/a-15:0) (SMP0053613, PW054521)

Organism: Homo sapiens
Category: Disease

Summary:
Cardiolipin (CL) is an important component of the inner mitochondrial membrane where it constitutes about 20% of the total lipid composition. It is essential for the optimal function of numerous enzymes that are involved in mitochondrial energy metabolism. (Wikipedia) Cardiolipin biosynthesis occurs mainly in the mitochondria, but there also exists an alternative synthesis route for CDP-diacylglycerol that takes place in the endoplasmic reticulum. This second route may supplement this pathway. All membrane-localized enzymes are coloured dark green in the image. First, dihydroxyacetone phosphate (or glycerone phosphate) from glycolysis is used by the cytosolic enzyme glycerol-3-phosphate dehydrogenase [NAD(+)] to synthesize sn-glycerol 3-phosphate. Second, the mitochondrial outer membrane enzyme glycerol-3-phosphate acyltransferase esterifies an acyl-group to the sn-1 position of sn-glycerol 3-phosphate to form 1-acyl-sn-glycerol 3-phosphate (lysophosphatidic acid or LPA). Third, the enzyme 1-acyl-sn-glycerol-3-phosphate acyltransferase converts LPA into phosphatidic acid (PA or 1,2-diacyl-sn-glycerol 3-phosphate) by esterifying an acyl-group to the sn-2 position of the glycerol backbone. PA is then transferred to the inner mitochondrial membrane to continue cardiolipin synthesis. Fourth, magnesium-dependent phosphatidate cytidylyltransferase catalyzes the conversion of PA into CDP-diacylglycerol. Fifth, CDP-diacylglycerol--glycerol-3-phosphate 3-phosphatidyltransferase synthesizes phosphatidylglycerophosphate (PGP). Sixth, phosphatidylglycerophosphatase and protein-tyrosine phosphatase dephosphorylates PGP to form phosphatidylglycerol (PG). Last, cardiolipin synthase catalyzes the synthesis of cardiolipin by transferring a phosphatidyl group from a second CDP-diacylglycerol to PG. It requires a divalent metal cation cofactor. Newly synthesized cardiolipins undergo remodeling, a process carried out by the enzyme tafazzin. A mutated tafazzin gene disrupts this post-synthetic remodeling and causes Barth syndrome (BTHS), an X-linked human disease (PMID: 16973164). BTHS patients seem to lack acyl specificity and consequently, many potential cardiolipin species can exist (PMID: 16226238).

Proteins:
Phosphatidate cytidylyltransferase 2 (CDS2, O95674); Cardiolipin synthase (CRLS1, Q9UJA2); CDP-diacylglycerol--glycerol-3-phosphate 3-phosphatidyltransferase, mitochondrial (PGS1, Q32NB8); Glycerol-3-phosphate acyltransferase 1, mitochondrial (GPAM, Q9HCL2); Glycerol-3-phosphate dehydrogenase [NAD(+)], cytoplasmic (GPD1, P21695); Phosphatidylglycerophosphatase and protein-tyrosine phosphatase 1 (PTPMT1, Q8WUK0); 1-acyl-sn-glycerol-3-phosphate acyltransferase epsilon (AGPAT5, Q9NUQ2)

Metabolites:
CDP-DG(i-12:0/i-19:0); CDP-DG(i-22:0/a-15:0); CL(i-12:0/i-19:0/i-22:0/a-15:0); Coenzyme A; Cytidine monophosphate; Cytidine triphosphate; Dihydroxyacetone phosphate; Glycerol 3-phosphate; Hydrogen Ion; Isododecanoyl-CoA; Isononadecanoyl-CoA; LPA(i-12:0/0:0); NAD; NADH; PA(i-12:0/i-19:0); PG(i-12:0/i-19:0); PGP(i-12:0/i-19:0); Phosphate; Pyrophosphate; Water

Steps:
1. NADH + Dihydroxyacetone phosphate + Hydrogen Ion => NAD + Glycerol 3-phosphate; catalyst: Glycerol-3-phosphate dehydrogenase [NAD(+)], cytoplasmic (GPD1)
2. Isododecanoyl-CoA + Glycerol 3-phosphate => Coenzyme A + LPA(i-12:0/0:0); catalyst: Glycerol-3-phosphate acyltransferase 1, mitochondrial (GPAM)
3. LPA(i-12:0/0:0) + Isononadecanoyl-CoA => Coenzyme A + PA(i-12:0/i-19:0); catalyst: 1-acyl-sn-glycerol-3-phosphate acyltransferase epsilon (AGPAT5)
4. Cytidine triphosphate + PA(i-12:0/i-19:0) => CDP-DG(i-12:0/i-19:0) + Pyrophosphate; catalyst: Phosphatidate cytidylyltransferase 2 (CDS2); EC 2.7.7.41
5. CDP-DG(i-12:0/i-19:0) + Glycerol 3-phosphate => Cytidine monophosphate + PGP(i-12:0/i-19:0); catalyst: CDP-diacylglycerol--glycerol-3-phosphate 3-phosphatidyltransferase, mitochondrial (PGS1); EC 2.7.8.5
6. Water + PGP(i-12:0/i-19:0) => PG(i-12:0/i-19:0) + Phosphate; catalyst: Phosphatidylglycerophosphatase and protein-tyrosine phosphatase 1 (PTPMT1)
7. CDP-DG(i-22:0/a-15:0) + PG(i-12:0/i-19:0) => Cytidine monophosphate + CL(i-12:0/i-19:0/i-22:0/a-15:0); catalyst: Cardiolipin synthase (CRLS1)

Linked pathways:
Glycolysis via Dihydroxyacetone phosphate

References:
PMID 16678169, PMID 21173190, PMID 22409430, PMID 18238778, PMID 16460752, PMID 24549054, PMID 7772607, PMID 14702039, PMID 17974005